SRR9206388.asm1 (Gibbons-Lab/2021_microbiome_course_data): Fatty Acid Metabolism
Organism: an organism or community that the file does not name
19 reactions and 10 genes.
The model file names no subsystems; reactions are grouped by the subsystem or pathway that their identifiers have in BiGG, VMH, KEGG or MetaCyc, so a group may be only a fragment of its pathway.

1. 3 hydroxyacyl CoA dehydratase  3 hydroxyheptanoyl CoA
   H2O + Hep 2 enoyl CoA ⇌ 3 Hydroxyheptanoyl CoA  (cytosol)
   Genes: k141_598_53

2. 3 hydroxyacyl CoA dehydrogenase   3 oxoheptaryl CoA
   3 Hydroxyheptanoyl CoA + NAD+ → 3 oxoheptanoyl CoA + H+ + NADH  (cytosol)

3. 3 hydroxyacyl CoA dehydratase  3 hydroxy  4Z  decenyl CoA
   3 Hydroxy 4Z decenoyl CoA ⇌ 2 trans 4 cis decadienoyl CoA + H2O  (cytosol)
   Genes: k141_598_53

4. Linoleoyl-CoA hydrolase (18:2(9Z,12Z)), EC 3.1.2.2
   H2O + Linoleic coenzyme A → CoA + H+ + Linoleic acid (all cis C18:2) n-6  (cytosol)

5. Fatty acid  CoA ligase  tetradecenoate, EC 6.2.1.3
   ATP + CoA + Tetradecenoate (n-C14:1) → AMP + Diphosphate + Tetradecenoyl-CoA (n-C14:1CoA)  (cytosol)
   Genes: k141_109_61 or k141_287_61 or k141_390_221 or k141_609_415 or k141_7_85

6. Fatty acid  CoA ligase  hexanoate
   ATP + CoA + Hexanoate (n-C6:0) → AMP + Hexanoyl-CoA (n-C6:0CoA) + Diphosphate  (cytosol)
   Genes: k141_287_61

7. Fatty acid oxidation (n-C16:0)
   ATP + 8 CoA + 7 FAD + 7 H2O + Hexadecanoate (n-C16:0) + 7 NAD+ → 8 Acetyl-CoA + AMP + 7 FADH2 + 7 H+ + 7 NADH + Diphosphate  (cytosol)

8. Fatty acid synthase  n C140, EC 2.3.1.85
   Dodecanoate (n-C12:0) + 3 H+ + Malonyl CoA + 2 NADPH → CO2 + CoA + H2O + 2 NADP+ + Tetradecanoate (n-C14:0)  (cytosol)
   Genes: k141_339_16

9. Fatty acid oxidation (tetradecanoate)
   ATP + 7 CoA + 6 FAD + 6 H2O + 6 NAD+ + Tetradecanoate (n-C14:0) → 7 Acetyl-CoA + AMP + 6 FADH2 + 6 H+ + 6 NADH + Diphosphate  (cytosol)

10. 3 hydroxyacyl CoA dehydrogenase  3 oxo  4Z  decenyl CoA
   3 Hydroxy 4Z decenoyl CoA + NAD+ → 3 oxo 4Z decenoyl CoA + H+ + NADH  (cytosol)

11. Long-Chain-Fatty-Acid Coenzyme A Ligase
   ATP + CoA + Dodecanoate (n-C12:0) → AMP + Dodecanoyl-CoA (n-C12:0CoA) + Diphosphate  (cytosol)
   Genes: k141_109_61 or k141_287_61 or k141_390_221 or k141_609_415

12. Palmitoyl Coenzyme A Hydrolase
   H2O + Vaccenyl coenzyme A → CoA + H+ + Vaccenic acid  (cytosol)

13. Malonyl-CoA Decarboxylase cytoplasmic, EC 4.1.1.9
   H+ + Malonyl CoA → Acetyl-CoA + CO2  (cytosol)
   Genes: k141_156_71 and k141_432_52 and k141_609_71

14. Fatty acid CoA thioesterase  pentanoate
   H2O + Pentanoyl-CoA → CoA + H+ + Pentanoate  (cytosol)

15. Fatty acid  CoA ligase  pentanoate
   ATP + CoA + Pentanoate → AMP + Diphosphate + Pentanoyl-CoA  (cytosol)
   Genes: k141_287_61

16. Fatty acid CoA thioesterase  heptanoate
   H2O + Heptanoyl-COA → CoA + H+ + Heptanoate  (cytosol)

17. Acyl-CoA synthetase (7:0)
   ATP + CoA + Heptanoate → AMP + Heptanoyl-COA + Diphosphate  (cytosol)
   Genes: k141_287_61 or k141_390_221

18. Fatty acid CoA thioesterase  nonanoate
   H2O + Nonanoyl CoA → CoA + H+ + Nonanoate  (cytosol)

19. Fatty acid  CoA ligase  nonanoic acid
   ATP + CoA + Nonanoate → AMP + Nonanoyl CoA + Diphosphate  (cytosol)
   Genes: k141_287_61